Model Exported from COBRA Toolbox (emilpaulitz/PCM): Water-water cycle (part 97 of 206)
Organism: an organism or community that the file does not name
4779 reactions and 70 genes.

2242. photosystem II (PSII_h_EXP_2957), EC 1.10.3.9
   2 H2O, water [chloroplast] + 4 H+, proton [chloroplast] + 4 Photon [chloroplast] + 2 Plastoquinone-9 [chloroplast] + 0.00847227 prot_G00024 [chloroplast] + 0.00585607 prot_G00137 [chloroplast] + 0.00852701 prot_G00232 [chloroplast] + 0.0043989 prot_G00284 [chloroplast] + 0.00411388 prot_G00503 [chloroplast] + 0.00354605 prot_G00579 [chloroplast] + 0.0105973 prot_G00800 [chloroplast] + 0.00334461 prot_G00816 [chloroplast] + 0.00721216 prot_G01079 [chloroplast] + 0.0118793 prot_G01589 [chloroplast] + 0.0033811 prot_G01636 [chloroplast] + 0.0170967 prot_G01673 [chloroplast] + 0.0266649 prot_G01696 [chloroplast] + 0.0144323 prot_P56761 [chloroplast] + 0.00342562 prot_P56779 [chloroplast] + 0.00150243 prot_P56781 [chloroplast] + 0.0025454 prot_P56782 [chloroplast] + 0.00239724 prot_P56790 [chloroplast] + 0.00163125 prot_P60129 [chloroplast] + 0.00139477 prot_P61839 [chloroplast] + 0.00161446 prot_P62095 [chloroplast] + 0.00152104 prot_P62100 [chloroplast] + 0.00138054 prot_P62109 [chloroplast] + 0.00172321 prot_P62113 [chloroplast] -> O2, oxygen [chloroplast] + 4 H+, proton [thylakoidLumen] + 2 Plastoquinol-9 [chloroplast]
   Genes: ATTanz_1_CG10300 and ATTanz_1_CG10590 and ATTanz_1_CG11040 and ATTanz_1_CG11250 and ATTanz_1_1G15490 and ATTanz_1_1G42390 and ATTanz_1_1G59910 and ATTanz_1_1G70640 and ATTanz_1_2G14190 and ATTanz_1_2G29960 and ATTanz_1_3G30260 and ATTanz_1_3G46540 and ATTanz_1_4G28350 and AtCg00070 and AtCg00080 and AtCg00220 and AtCg00270 and AtCg00300 and AtCg00550 and AtCg00560 and AtCg00570 and AtCg00580 and AtCg00690 and AtCg00700

2243. photosystem II (PSII_h_EXP_2958), EC 1.10.3.9
   2 H2O, water [chloroplast] + 4 H+, proton [chloroplast] + 4 Photon [chloroplast] + 2 Plastoquinone-9 [chloroplast] + 0.00847227 prot_G00024 [chloroplast] + 0.00585607 prot_G00137 [chloroplast] + 0.00852701 prot_G00232 [chloroplast] + 0.0043989 prot_G00284 [chloroplast] + 0.00411388 prot_G00503 [chloroplast] + 0.00354605 prot_G00579 [chloroplast] + 0.0105973 prot_G00800 [chloroplast] + 0.00334461 prot_G00816 [chloroplast] + 0.00721216 prot_G01079 [chloroplast] + 0.0118793 prot_G01589 [chloroplast] + 0.0170967 prot_G01601 [chloroplast] + 0.0033811 prot_G01664 [chloroplast] + 0.0266649 prot_G01696 [chloroplast] + 0.0144323 prot_P56761 [chloroplast] + 0.00342562 prot_P56779 [chloroplast] + 0.00150243 prot_P56781 [chloroplast] + 0.0025454 prot_P56782 [chloroplast] + 0.00239724 prot_P56790 [chloroplast] + 0.00163125 prot_P60129 [chloroplast] + 0.00139477 prot_P61839 [chloroplast] + 0.00161446 prot_P62095 [chloroplast] + 0.00152104 prot_P62100 [chloroplast] + 0.00138054 prot_P62109 [chloroplast] + 0.00172321 prot_P62113 [chloroplast] -> O2, oxygen [chloroplast] + 4 H+, proton [thylakoidLumen] + 2 Plastoquinol-9 [chloroplast]
   Genes: ATTanz_1_CG10300 and ATTanz_1_CG10590 and ATTanz_1_CG11030 and ATTanz_1_CG11260 and ATTanz_1_1G15490 and ATTanz_1_1G42390 and ATTanz_1_1G59910 and ATTanz_1_1G70640 and ATTanz_1_2G14190 and ATTanz_1_2G29960 and ATTanz_1_3G30260 and ATTanz_1_3G46540 and ATTanz_1_4G28350 and AtCg00070 and AtCg00080 and AtCg00220 and AtCg00270 and AtCg00300 and AtCg00550 and AtCg00560 and AtCg00570 and AtCg00580 and AtCg00690 and AtCg00700

2244. photosystem II (PSII_h_EXP_2959), EC 1.10.3.9
   2 H2O, water [chloroplast] + 4 H+, proton [chloroplast] + 4 Photon [chloroplast] + 2 Plastoquinone-9 [chloroplast] + 0.00847227 prot_G00024 [chloroplast] + 0.00585607 prot_G00137 [chloroplast] + 0.00852701 prot_G00232 [chloroplast] + 0.0043989 prot_G00284 [chloroplast] + 0.00411388 prot_G00503 [chloroplast] + 0.00354605 prot_G00579 [chloroplast] + 0.0105973 prot_G00800 [chloroplast] + 0.00334461 prot_G00816 [chloroplast] + 0.00721216 prot_G01079 [chloroplast] + 0.0033811 prot_G01568 [chloroplast] + 0.0118793 prot_G01589 [chloroplast] + 0.0266649 prot_G01696 [chloroplast] + 0.0167511 prot_G01767 [chloroplast] + 0.0144323 prot_P56761 [chloroplast] + 0.00342562 prot_P56779 [chloroplast] + 0.00150243 prot_P56781 [chloroplast] + 0.0025454 prot_P56782 [chloroplast] + 0.00239724 prot_P56790 [chloroplast] + 0.00163125 prot_P60129 [chloroplast] + 0.00139477 prot_P61839 [chloroplast] + 0.00161446 prot_P62095 [chloroplast] + 0.00152104 prot_P62100 [chloroplast] + 0.00138054 prot_P62109 [chloroplast] + 0.00172321 prot_P62113 [chloroplast] -> O2, oxygen [chloroplast] + 4 H+, proton [thylakoidLumen] + 2 Plastoquinol-9 [chloroplast]
   Genes: ATTanz_1_CG10300 and ATTanz_1_CG10590 and ATTanz_1_CG10940 and ATTanz_1_CG11350 and ATTanz_1_1G15490 and ATTanz_1_1G42390 and ATTanz_1_1G59910 and ATTanz_1_1G70640 and ATTanz_1_2G14190 and ATTanz_1_2G29960 and ATTanz_1_3G30260 and ATTanz_1_3G46540 and ATTanz_1_4G28350 and AtCg00070 and AtCg00080 and AtCg00220 and AtCg00270 and AtCg00300 and AtCg00550 and AtCg00560 and AtCg00570 and AtCg00580 and AtCg00690 and AtCg00700

2245. photosystem II (PSII_h_EXP_296), EC 1.10.3.9
   2 H2O, water [chloroplast] + 4 H+, proton [chloroplast] + 4 Photon [chloroplast] + 2 Plastoquinone-9 [chloroplast] + 0.00847227 prot_G00024 [chloroplast] + 0.00585607 prot_G00137 [chloroplast] + 0.00852701 prot_G00232 [chloroplast] + 0.0043989 prot_G00284 [chloroplast] + 0.00411388 prot_G00503 [chloroplast] + 0.00354605 prot_G00579 [chloroplast] + 0.00334461 prot_G00816 [chloroplast] + 0.00721216 prot_G01079 [chloroplast] + 0.0106338 prot_G01365 [chloroplast] + 0.0266649 prot_G01698 [chloroplast] + 0.0118793 prot_G01706 [chloroplast] + 0.0033811 prot_G01722 [chloroplast] + 0.0167511 prot_G01767 [chloroplast] + 0.0144323 prot_P56761 [chloroplast] + 0.00342562 prot_P56779 [chloroplast] + 0.00150243 prot_P56781 [chloroplast] + 0.0025454 prot_P56782 [chloroplast] + 0.00239724 prot_P56790 [chloroplast] + 0.00163125 prot_P60129 [chloroplast] + 0.00139477 prot_P61839 [chloroplast] + 0.00161446 prot_P62095 [chloroplast] + 0.00152104 prot_P62100 [chloroplast] + 0.00138054 prot_P62109 [chloroplast] + 0.00172321 prot_P62113 [chloroplast] -> O2, oxygen [chloroplast] + 4 H+, proton [thylakoidLumen] + 2 Plastoquinol-9 [chloroplast]
   Genes: ATTanz_1_CG10190 and ATTanz_1_CG10540 and ATTanz_1_CG11350 and ATTanz_1_CG11460 and ATTanz_1_1G15490 and ATTanz_1_1G42390 and ATTanz_1_1G59910 and ATTanz_1_1G70640 and ATTanz_1_2G14190 and ATTanz_1_2G29960 and ATTanz_1_3G30260 and ATTanz_1_4G28350 and ATTanz_1_5G66040 and AtCg00070 and AtCg00080 and AtCg00220 and AtCg00270 and AtCg00300 and AtCg00550 and AtCg00560 and AtCg00570 and AtCg00580 and AtCg00690 and AtCg00700

2246. photosystem II (PSII_h_EXP_2960), EC 1.10.3.9
   2 H2O, water [chloroplast] + 4 H+, proton [chloroplast] + 4 Photon [chloroplast] + 2 Plastoquinone-9 [chloroplast] + 0.00847227 prot_G00024 [chloroplast] + 0.00585607 prot_G00137 [chloroplast] + 0.00852701 prot_G00232 [chloroplast] + 0.0043989 prot_G00284 [chloroplast] + 0.00411388 prot_G00503 [chloroplast] + 0.00354605 prot_G00579 [chloroplast] + 0.0105973 prot_G00800 [chloroplast] + 0.00334461 prot_G00816 [chloroplast] + 0.00721216 prot_G01079 [chloroplast] + 0.0118793 prot_G01589 [chloroplast] + 0.0170967 prot_G01639 [chloroplast] + 0.0266649 prot_G01696 [chloroplast] + 0.0033811 prot_G01765 [chloroplast] + 0.0144323 prot_P56761 [chloroplast] + 0.00342562 prot_P56779 [chloroplast] + 0.00150243 prot_P56781 [chloroplast] + 0.0025454 prot_P56782 [chloroplast] + 0.00239724 prot_P56790 [chloroplast] + 0.00163125 prot_P60129 [chloroplast] + 0.00139477 prot_P61839 [chloroplast] + 0.00161446 prot_P62095 [chloroplast] + 0.00152104 prot_P62100 [chloroplast] + 0.00138054 prot_P62109 [chloroplast] + 0.00172321 prot_P62113 [chloroplast] -> O2, oxygen [chloroplast] + 4 H+, proton [thylakoidLumen] + 2 Plastoquinol-9 [chloroplast]
   Genes: ATTanz_1_CG10300 and ATTanz_1_CG10590 and ATTanz_1_CG10930 and ATTanz_1_CG11360 and ATTanz_1_1G15490 and ATTanz_1_1G42390 and ATTanz_1_1G59910 and ATTanz_1_1G70640 and ATTanz_1_2G14190 and ATTanz_1_2G29960 and ATTanz_1_3G30260 and ATTanz_1_3G46540 and ATTanz_1_4G28350 and AtCg00070 and AtCg00080 and AtCg00220 and AtCg00270 and AtCg00300 and AtCg00550 and AtCg00560 and AtCg00570 and AtCg00580 and AtCg00690 and AtCg00700

2247. photosystem II (PSII_h_EXP_2961), EC 1.10.3.9
   2 H2O, water [chloroplast] + 4 H+, proton [chloroplast] + 4 Photon [chloroplast] + 2 Plastoquinone-9 [chloroplast] + 0.00847227 prot_G00024 [chloroplast] + 0.00585607 prot_G00137 [chloroplast] + 0.00852701 prot_G00232 [chloroplast] + 0.0043989 prot_G00284 [chloroplast] + 0.00411388 prot_G00503 [chloroplast] + 0.00354605 prot_G00579 [chloroplast] + 0.0105973 prot_G00800 [chloroplast] + 0.00334461 prot_G00816 [chloroplast] + 0.00721216 prot_G01079 [chloroplast] + 0.0266649 prot_G01619 [chloroplast] + 0.0033811 prot_G01636 [chloroplast] + 0.0118793 prot_G01706 [chloroplast] + 0.0170967 prot_G01731 [chloroplast] + 0.0144323 prot_P56761 [chloroplast] + 0.00342562 prot_P56779 [chloroplast] + 0.00150243 prot_P56781 [chloroplast] + 0.0025454 prot_P56782 [chloroplast] + 0.00239724 prot_P56790 [chloroplast] + 0.00163125 prot_P60129 [chloroplast] + 0.00139477 prot_P61839 [chloroplast] + 0.00161446 prot_P62095 [chloroplast] + 0.00152104 prot_P62100 [chloroplast] + 0.00138054 prot_P62109 [chloroplast] + 0.00172321 prot_P62113 [chloroplast] -> O2, oxygen [chloroplast] + 4 H+, proton [thylakoidLumen] + 2 Plastoquinol-9 [chloroplast]
   Genes: ATTanz_1_CG10190 and ATTanz_1_CG10500 and ATTanz_1_CG11040 and ATTanz_1_CG11450 and ATTanz_1_1G15490 and ATTanz_1_1G42390 and ATTanz_1_1G59910 and ATTanz_1_1G70640 and ATTanz_1_2G14190 and ATTanz_1_2G29960 and ATTanz_1_3G30260 and ATTanz_1_3G46540 and ATTanz_1_4G28350 and AtCg00070 and AtCg00080 and AtCg00220 and AtCg00270 and AtCg00300 and AtCg00550 and AtCg00560 and AtCg00570 and AtCg00580 and AtCg00690 and AtCg00700

2248. photosystem II (PSII_h_EXP_2962), EC 1.10.3.9
   2 H2O, water [chloroplast] + 4 H+, proton [chloroplast] + 4 Photon [chloroplast] + 2 Plastoquinone-9 [chloroplast] + 0.00847227 prot_G00024 [chloroplast] + 0.00585607 prot_G00137 [chloroplast] + 0.00852701 prot_G00232 [chloroplast] + 0.0043989 prot_G00284 [chloroplast] + 0.00411388 prot_G00503 [chloroplast] + 0.00354605 prot_G00579 [chloroplast] + 0.0105973 prot_G00800 [chloroplast] + 0.00334461 prot_G00816 [chloroplast] + 0.00721216 prot_G01079 [chloroplast] + 0.0170967 prot_G01601 [chloroplast] + 0.0266649 prot_G01619 [chloroplast] + 0.0118793 prot_G01706 [chloroplast] + 0.0033811 prot_G01722 [chloroplast] + 0.0144323 prot_P56761 [chloroplast] + 0.00342562 prot_P56779 [chloroplast] + 0.00150243 prot_P56781 [chloroplast] + 0.0025454 prot_P56782 [chloroplast] + 0.00239724 prot_P56790 [chloroplast] + 0.00163125 prot_P60129 [chloroplast] + 0.00139477 prot_P61839 [chloroplast] + 0.00161446 prot_P62095 [chloroplast] + 0.00152104 prot_P62100 [chloroplast] + 0.00138054 prot_P62109 [chloroplast] + 0.00172321 prot_P62113 [chloroplast] -> O2, oxygen [chloroplast] + 4 H+, proton [thylakoidLumen] + 2 Plastoquinol-9 [chloroplast]
   Genes: ATTanz_1_CG10190 and ATTanz_1_CG10500 and ATTanz_1_CG11030 and ATTanz_1_CG11460 and ATTanz_1_1G15490 and ATTanz_1_1G42390 and ATTanz_1_1G59910 and ATTanz_1_1G70640 and ATTanz_1_2G14190 and ATTanz_1_2G29960 and ATTanz_1_3G30260 and ATTanz_1_3G46540 and ATTanz_1_4G28350 and AtCg00070 and AtCg00080 and AtCg00220 and AtCg00270 and AtCg00300 and AtCg00550 and AtCg00560 and AtCg00570 and AtCg00580 and AtCg00690 and AtCg00700

2249. photosystem II (PSII_h_EXP_2963), EC 1.10.3.9
   2 H2O, water [chloroplast] + 4 H+, proton [chloroplast] + 4 Photon [chloroplast] + 2 Plastoquinone-9 [chloroplast] + 0.00847227 prot_G00024 [chloroplast] + 0.00585607 prot_G00137 [chloroplast] + 0.00852701 prot_G00232 [chloroplast] + 0.0043989 prot_G00284 [chloroplast] + 0.00411388 prot_G00503 [chloroplast] + 0.00354605 prot_G00579 [chloroplast] + 0.0105973 prot_G00800 [chloroplast] + 0.00334461 prot_G00816 [chloroplast] + 0.00721216 prot_G01079 [chloroplast] + 0.0170967 prot_G01601 [chloroplast] + 0.0033811 prot_G01684 [chloroplast] + 0.0266649 prot_G01698 [chloroplast] + 0.0118793 prot_G01726 [chloroplast] + 0.0144323 prot_P56761 [chloroplast] + 0.00342562 prot_P56779 [chloroplast] + 0.00150243 prot_P56781 [chloroplast] + 0.0025454 prot_P56782 [chloroplast] + 0.00239724 prot_P56790 [chloroplast] + 0.00163125 prot_P60129 [chloroplast] + 0.00139477 prot_P61839 [chloroplast] + 0.00161446 prot_P62095 [chloroplast] + 0.00152104 prot_P62100 [chloroplast] + 0.00138054 prot_P62109 [chloroplast] + 0.00172321 prot_P62113 [chloroplast] -> O2, oxygen [chloroplast] + 4 H+, proton [thylakoidLumen] + 2 Plastoquinol-9 [chloroplast]
   Genes: ATTanz_1_CG10040 and ATTanz_1_CG10540 and ATTanz_1_CG11030 and ATTanz_1_CG11570 and ATTanz_1_1G15490 and ATTanz_1_1G42390 and ATTanz_1_1G59910 and ATTanz_1_1G70640 and ATTanz_1_2G14190 and ATTanz_1_2G29960 and ATTanz_1_3G30260 and ATTanz_1_3G46540 and ATTanz_1_4G28350 and AtCg00070 and AtCg00080 and AtCg00220 and AtCg00270 and AtCg00300 and AtCg00550 and AtCg00560 and AtCg00570 and AtCg00580 and AtCg00690 and AtCg00700

2250. photosystem II (PSII_h_EXP_2964), EC 1.10.3.9
   2 H2O, water [chloroplast] + 4 H+, proton [chloroplast] + 4 Photon [chloroplast] + 2 Plastoquinone-9 [chloroplast] + 0.00847227 prot_G00024 [chloroplast] + 0.00585607 prot_G00137 [chloroplast] + 0.00852701 prot_G00232 [chloroplast] + 0.0043989 prot_G00284 [chloroplast] + 0.00411388 prot_G00503 [chloroplast] + 0.00354605 prot_G00579 [chloroplast] + 0.0105973 prot_G00800 [chloroplast] + 0.00334461 prot_G00816 [chloroplast] + 0.00721216 prot_G01079 [chloroplast] + 0.0118793 prot_G01726 [chloroplast] + 0.0033811 prot_G01765 [chloroplast] + 0.0167511 prot_G01767 [chloroplast] + 0.014829 prot_G01779 [chloroplast] + 0.0144323 prot_P56761 [chloroplast] + 0.00342562 prot_P56779 [chloroplast] + 0.00150243 prot_P56781 [chloroplast] + 0.0025454 prot_P56782 [chloroplast] + 0.00239724 prot_P56790 [chloroplast] + 0.00163125 prot_P60129 [chloroplast] + 0.00139477 prot_P61839 [chloroplast] + 0.00161446 prot_P62095 [chloroplast] + 0.00152104 prot_P62100 [chloroplast] + 0.00138054 prot_P62109 [chloroplast] + 0.00172321 prot_P62113 [chloroplast] -> O2, oxygen [chloroplast] + 4 H+, proton [thylakoidLumen] + 2 Plastoquinol-9 [chloroplast]
   Genes: ATTanz_1_CG10040 and ATTanz_1_CG10430 and ATTanz_1_CG11350 and ATTanz_1_CG11360 and ATTanz_1_1G15490 and ATTanz_1_1G42390 and ATTanz_1_1G59910 and ATTanz_1_1G70640 and ATTanz_1_2G14190 and ATTanz_1_2G29960 and ATTanz_1_3G30260 and ATTanz_1_3G46540 and ATTanz_1_4G28350 and AtCg00070 and AtCg00080 and AtCg00220 and AtCg00270 and AtCg00300 and AtCg00550 and AtCg00560 and AtCg00570 and AtCg00580 and AtCg00690 and AtCg00700

2251. photosystem II (PSII_h_EXP_2965), EC 1.10.3.9
   2 H2O, water [chloroplast] + 4 H+, proton [chloroplast] + 4 Photon [chloroplast] + 2 Plastoquinone-9 [chloroplast] + 0.00847227 prot_G00024 [chloroplast] + 0.00585607 prot_G00137 [chloroplast] + 0.00852701 prot_G00232 [chloroplast] + 0.0043989 prot_G00284 [chloroplast] + 0.00411388 prot_G00503 [chloroplast] + 0.00354605 prot_G00579 [chloroplast] + 0.0105973 prot_G00800 [chloroplast] + 0.00334461 prot_G00816 [chloroplast] + 0.00721216 prot_G01079 [chloroplast] + 0.0033811 prot_G01664 [chloroplast] + 0.0118793 prot_G01726 [chloroplast] + 0.0170967 prot_G01731 [chloroplast] + 0.014829 prot_G01779 [chloroplast] + 0.0144323 prot_P56761 [chloroplast] + 0.00342562 prot_P56779 [chloroplast] + 0.00150243 prot_P56781 [chloroplast] + 0.0025454 prot_P56782 [chloroplast] + 0.00239724 prot_P56790 [chloroplast] + 0.00163125 prot_P60129 [chloroplast] + 0.00139477 prot_P61839 [chloroplast] + 0.00161446 prot_P62095 [chloroplast] + 0.00152104 prot_P62100 [chloroplast] + 0.00138054 prot_P62109 [chloroplast] + 0.00172321 prot_P62113 [chloroplast] -> O2, oxygen [chloroplast] + 4 H+, proton [thylakoidLumen] + 2 Plastoquinol-9 [chloroplast]
   Genes: ATTanz_1_CG10040 and ATTanz_1_CG10430 and ATTanz_1_CG11260 and ATTanz_1_CG11450 and ATTanz_1_1G15490 and ATTanz_1_1G42390 and ATTanz_1_1G59910 and ATTanz_1_1G70640 and ATTanz_1_2G14190 and ATTanz_1_2G29960 and ATTanz_1_3G30260 and ATTanz_1_3G46540 and ATTanz_1_4G28350 and AtCg00070 and AtCg00080 and AtCg00220 and AtCg00270 and AtCg00300 and AtCg00550 and AtCg00560 and AtCg00570 and AtCg00580 and AtCg00690 and AtCg00700

2252. photosystem II (PSII_h_EXP_2966), EC 1.10.3.9
   2 H2O, water [chloroplast] + 4 H+, proton [chloroplast] + 4 Photon [chloroplast] + 2 Plastoquinone-9 [chloroplast] + 0.00847227 prot_G00024 [chloroplast] + 0.00585607 prot_G00137 [chloroplast] + 0.00852701 prot_G00232 [chloroplast] + 0.0043989 prot_G00284 [chloroplast] + 0.00411388 prot_G00503 [chloroplast] + 0.00354605 prot_G00579 [chloroplast] + 0.0105973 prot_G00800 [chloroplast] + 0.00334461 prot_G00816 [chloroplast] + 0.00721216 prot_G01079 [chloroplast] + 0.0170967 prot_G01673 [chloroplast] + 0.0033811 prot_G01722 [chloroplast] + 0.0118793 prot_G01726 [chloroplast] + 0.014829 prot_G01779 [chloroplast] + 0.0144323 prot_P56761 [chloroplast] + 0.00342562 prot_P56779 [chloroplast] + 0.00150243 prot_P56781 [chloroplast] + 0.0025454 prot_P56782 [chloroplast] + 0.00239724 prot_P56790 [chloroplast] + 0.00163125 prot_P60129 [chloroplast] + 0.00139477 prot_P61839 [chloroplast] + 0.00161446 prot_P62095 [chloroplast] + 0.00152104 prot_P62100 [chloroplast] + 0.00138054 prot_P62109 [chloroplast] + 0.00172321 prot_P62113 [chloroplast] -> O2, oxygen [chloroplast] + 4 H+, proton [thylakoidLumen] + 2 Plastoquinol-9 [chloroplast]
   Genes: ATTanz_1_CG10040 and ATTanz_1_CG10430 and ATTanz_1_CG11250 and ATTanz_1_CG11460 and ATTanz_1_1G15490 and ATTanz_1_1G42390 and ATTanz_1_1G59910 and ATTanz_1_1G70640 and ATTanz_1_2G14190 and ATTanz_1_2G29960 and ATTanz_1_3G30260 and ATTanz_1_3G46540 and ATTanz_1_4G28350 and AtCg00070 and AtCg00080 and AtCg00220 and AtCg00270 and AtCg00300 and AtCg00550 and AtCg00560 and AtCg00570 and AtCg00580 and AtCg00690 and AtCg00700

2253. photosystem II (PSII_h_EXP_2967), EC 1.10.3.9
   2 H2O, water [chloroplast] + 4 H+, proton [chloroplast] + 4 Photon [chloroplast] + 2 Plastoquinone-9 [chloroplast] + 0.00847227 prot_G00024 [chloroplast] + 0.00585607 prot_G00137 [chloroplast] + 0.00852701 prot_G00232 [chloroplast] + 0.0043989 prot_G00284 [chloroplast] + 0.00411388 prot_G00503 [chloroplast] + 0.00354605 prot_G00579 [chloroplast] + 0.0105973 prot_G00800 [chloroplast] + 0.00334461 prot_G00816 [chloroplast] + 0.00721216 prot_G01079 [chloroplast] + 0.0106965 prot_G01588 [chloroplast] + 0.0266649 prot_G01619 [chloroplast] + 0.0170967 prot_G01717 [chloroplast] + 0.0033811 prot_G01740 [chloroplast] + 0.0144323 prot_P56761 [chloroplast] + 0.00342562 prot_P56779 [chloroplast] + 0.00150243 prot_P56781 [chloroplast] + 0.0025454 prot_P56782 [chloroplast] + 0.00239724 prot_P56790 [chloroplast] + 0.00163125 prot_P60129 [chloroplast] + 0.00139477 prot_P61839 [chloroplast] + 0.00161446 prot_P62095 [chloroplast] + 0.00152104 prot_P62100 [chloroplast] + 0.00138054 prot_P62109 [chloroplast] + 0.00172321 prot_P62113 [chloroplast] -> O2, oxygen [chloroplast] + 4 H+, proton [thylakoidLumen] + 2 Plastoquinol-9 [chloroplast]
   Genes: ATTanz_1_CG10360 and ATTanz_1_CG10500 and ATTanz_1_CG11150 and ATTanz_1_CG11160 and ATTanz_1_1G15490 and ATTanz_1_1G42390 and ATTanz_1_1G59910 and ATTanz_1_1G70640 and ATTanz_1_2G14190 and ATTanz_1_2G29960 and ATTanz_1_3G30260 and ATTanz_1_3G46540 and ATTanz_1_4G28350 and AtCg00070 and AtCg00080 and AtCg00220 and AtCg00270 and AtCg00300 and AtCg00550 and AtCg00560 and AtCg00570 and AtCg00580 and AtCg00690 and AtCg00700

2254. photosystem II (PSII_h_EXP_2968), EC 1.10.3.9
   2 H2O, water [chloroplast] + 4 H+, proton [chloroplast] + 4 Photon [chloroplast] + 2 Plastoquinone-9 [chloroplast] + 0.00847227 prot_G00024 [chloroplast] + 0.00585607 prot_G00137 [chloroplast] + 0.00852701 prot_G00232 [chloroplast] + 0.0043989 prot_G00284 [chloroplast] + 0.00411388 prot_G00503 [chloroplast] + 0.00354605 prot_G00579 [chloroplast] + 0.0105973 prot_G00800 [chloroplast] + 0.00334461 prot_G00816 [chloroplast] + 0.00721216 prot_G01079 [chloroplast] + 0.0033811 prot_G01636 [chloroplast] + 0.0266649 prot_G01696 [chloroplast] + 0.0118793 prot_G01706 [chloroplast] + 0.0167511 prot_G01767 [chloroplast] + 0.0144323 prot_P56761 [chloroplast] + 0.00342562 prot_P56779 [chloroplast] + 0.00150243 prot_P56781 [chloroplast] + 0.0025454 prot_P56782 [chloroplast] + 0.00239724 prot_P56790 [chloroplast] + 0.00163125 prot_P60129 [chloroplast] + 0.00139477 prot_P61839 [chloroplast] + 0.00161446 prot_P62095 [chloroplast] + 0.00152104 prot_P62100 [chloroplast] + 0.00138054 prot_P62109 [chloroplast] + 0.00172321 prot_P62113 [chloroplast] -> O2, oxygen [chloroplast] + 4 H+, proton [thylakoidLumen] + 2 Plastoquinol-9 [chloroplast]
   Genes: ATTanz_1_CG10190 and ATTanz_1_CG10590 and ATTanz_1_CG11040 and ATTanz_1_CG11350 and ATTanz_1_1G15490 and ATTanz_1_1G42390 and ATTanz_1_1G59910 and ATTanz_1_1G70640 and ATTanz_1_2G14190 and ATTanz_1_2G29960 and ATTanz_1_3G30260 and ATTanz_1_3G46540 and ATTanz_1_4G28350 and AtCg00070 and AtCg00080 and AtCg00220 and AtCg00270 and AtCg00300 and AtCg00550 and AtCg00560 and AtCg00570 and AtCg00580 and AtCg00690 and AtCg00700

2255. photosystem II (PSII_h_EXP_2969), EC 1.10.3.9
   2 H2O, water [chloroplast] + 4 H+, proton [chloroplast] + 4 Photon [chloroplast] + 2 Plastoquinone-9 [chloroplast] + 0.00847227 prot_G00024 [chloroplast] + 0.00585607 prot_G00137 [chloroplast] + 0.00852701 prot_G00232 [chloroplast] + 0.0043989 prot_G00284 [chloroplast] + 0.00411388 prot_G00503 [chloroplast] + 0.00354605 prot_G00579 [chloroplast] + 0.0105973 prot_G00800 [chloroplast] + 0.00334461 prot_G00816 [chloroplast] + 0.00721216 prot_G01079 [chloroplast] + 0.0170967 prot_G01601 [chloroplast] + 0.0266649 prot_G01696 [chloroplast] + 0.0118793 prot_G01706 [chloroplast] + 0.0033811 prot_G01765 [chloroplast] + 0.0144323 prot_P56761 [chloroplast] + 0.00342562 prot_P56779 [chloroplast] + 0.00150243 prot_P56781 [chloroplast] + 0.0025454 prot_P56782 [chloroplast] + 0.00239724 prot_P56790 [chloroplast] + 0.00163125 prot_P60129 [chloroplast] + 0.00139477 prot_P61839 [chloroplast] + 0.00161446 prot_P62095 [chloroplast] + 0.00152104 prot_P62100 [chloroplast] + 0.00138054 prot_P62109 [chloroplast] + 0.00172321 prot_P62113 [chloroplast] -> O2, oxygen [chloroplast] + 4 H+, proton [thylakoidLumen] + 2 Plastoquinol-9 [chloroplast]
   Genes: ATTanz_1_CG10190 and ATTanz_1_CG10590 and ATTanz_1_CG11030 and ATTanz_1_CG11360 and ATTanz_1_1G15490 and ATTanz_1_1G42390 and ATTanz_1_1G59910 and ATTanz_1_1G70640 and ATTanz_1_2G14190 and ATTanz_1_2G29960 and ATTanz_1_3G30260 and ATTanz_1_3G46540 and ATTanz_1_4G28350 and AtCg00070 and AtCg00080 and AtCg00220 and AtCg00270 and AtCg00300 and AtCg00550 and AtCg00560 and AtCg00570 and AtCg00580 and AtCg00690 and AtCg00700

2256. photosystem II (PSII_h_EXP_297), EC 1.10.3.9
   2 H2O, water [chloroplast] + 4 H+, proton [chloroplast] + 4 Photon [chloroplast] + 2 Plastoquinone-9 [chloroplast] + 0.00847227 prot_G00024 [chloroplast] + 0.00585607 prot_G00137 [chloroplast] + 0.00852701 prot_G00232 [chloroplast] + 0.0043989 prot_G00284 [chloroplast] + 0.00411388 prot_G00503 [chloroplast] + 0.00354605 prot_G00579 [chloroplast] + 0.00334461 prot_G00816 [chloroplast] + 0.00721216 prot_G01079 [chloroplast] + 0.0106338 prot_G01365 [chloroplast] + 0.0033811 prot_G01684 [chloroplast] + 0.0118793 prot_G01706 [chloroplast] + 0.0167511 prot_G01767 [chloroplast] + 0.014829 prot_G01779 [chloroplast] + 0.0144323 prot_P56761 [chloroplast] + 0.00342562 prot_P56779 [chloroplast] + 0.00150243 prot_P56781 [chloroplast] + 0.0025454 prot_P56782 [chloroplast] + 0.00239724 prot_P56790 [chloroplast] + 0.00163125 prot_P60129 [chloroplast] + 0.00139477 prot_P61839 [chloroplast] + 0.00161446 prot_P62095 [chloroplast] + 0.00152104 prot_P62100 [chloroplast] + 0.00138054 prot_P62109 [chloroplast] + 0.00172321 prot_P62113 [chloroplast] -> O2, oxygen [chloroplast] + 4 H+, proton [thylakoidLumen] + 2 Plastoquinol-9 [chloroplast]
   Genes: ATTanz_1_CG10190 and ATTanz_1_CG10430 and ATTanz_1_CG11350 and ATTanz_1_CG11570 and ATTanz_1_1G15490 and ATTanz_1_1G42390 and ATTanz_1_1G59910 and ATTanz_1_1G70640 and ATTanz_1_2G14190 and ATTanz_1_2G29960 and ATTanz_1_3G30260 and ATTanz_1_4G28350 and ATTanz_1_5G66040 and AtCg00070 and AtCg00080 and AtCg00220 and AtCg00270 and AtCg00300 and AtCg00550 and AtCg00560 and AtCg00570 and AtCg00580 and AtCg00690 and AtCg00700

2257. photosystem II (PSII_h_EXP_2970), EC 1.10.3.9
   2 H2O, water [chloroplast] + 4 H+, proton [chloroplast] + 4 Photon [chloroplast] + 2 Plastoquinone-9 [chloroplast] + 0.00847227 prot_G00024 [chloroplast] + 0.00585607 prot_G00137 [chloroplast] + 0.00852701 prot_G00232 [chloroplast] + 0.0043989 prot_G00284 [chloroplast] + 0.00411388 prot_G00503 [chloroplast] + 0.00354605 prot_G00579 [chloroplast] + 0.0105973 prot_G00800 [chloroplast] + 0.00334461 prot_G00816 [chloroplast] + 0.00721216 prot_G01079 [chloroplast] + 0.0033811 prot_G01568 [chloroplast] + 0.0266649 prot_G01696 [chloroplast] + 0.0118793 prot_G01706 [chloroplast] + 0.0170967 prot_G01731 [chloroplast] + 0.0144323 prot_P56761 [chloroplast] + 0.00342562 prot_P56779 [chloroplast] + 0.00150243 prot_P56781 [chloroplast] + 0.0025454 prot_P56782 [chloroplast] + 0.00239724 prot_P56790 [chloroplast] + 0.00163125 prot_P60129 [chloroplast] + 0.00139477 prot_P61839 [chloroplast] + 0.00161446 prot_P62095 [chloroplast] + 0.00152104 prot_P62100 [chloroplast] + 0.00138054 prot_P62109 [chloroplast] + 0.00172321 prot_P62113 [chloroplast] -> O2, oxygen [chloroplast] + 4 H+, proton [thylakoidLumen] + 2 Plastoquinol-9 [chloroplast]
   Genes: ATTanz_1_CG10190 and ATTanz_1_CG10590 and ATTanz_1_CG10940 and ATTanz_1_CG11450 and ATTanz_1_1G15490 and ATTanz_1_1G42390 and ATTanz_1_1G59910 and ATTanz_1_1G70640 and ATTanz_1_2G14190 and ATTanz_1_2G29960 and ATTanz_1_3G30260 and ATTanz_1_3G46540 and ATTanz_1_4G28350 and AtCg00070 and AtCg00080 and AtCg00220 and AtCg00270 and AtCg00300 and AtCg00550 and AtCg00560 and AtCg00570 and AtCg00580 and AtCg00690 and AtCg00700

2258. photosystem II (PSII_h_EXP_2971), EC 1.10.3.9
   2 H2O, water [chloroplast] + 4 H+, proton [chloroplast] + 4 Photon [chloroplast] + 2 Plastoquinone-9 [chloroplast] + 0.00847227 prot_G00024 [chloroplast] + 0.00585607 prot_G00137 [chloroplast] + 0.00852701 prot_G00232 [chloroplast] + 0.0043989 prot_G00284 [chloroplast] + 0.00411388 prot_G00503 [chloroplast] + 0.00354605 prot_G00579 [chloroplast] + 0.0105973 prot_G00800 [chloroplast] + 0.00334461 prot_G00816 [chloroplast] + 0.00721216 prot_G01079 [chloroplast] + 0.0170967 prot_G01639 [chloroplast] + 0.0266649 prot_G01696 [chloroplast] + 0.0118793 prot_G01706 [chloroplast] + 0.0033811 prot_G01722 [chloroplast] + 0.0144323 prot_P56761 [chloroplast] + 0.00342562 prot_P56779 [chloroplast] + 0.00150243 prot_P56781 [chloroplast] + 0.0025454 prot_P56782 [chloroplast] + 0.00239724 prot_P56790 [chloroplast] + 0.00163125 prot_P60129 [chloroplast] + 0.00139477 prot_P61839 [chloroplast] + 0.00161446 prot_P62095 [chloroplast] + 0.00152104 prot_P62100 [chloroplast] + 0.00138054 prot_P62109 [chloroplast] + 0.00172321 prot_P62113 [chloroplast] -> O2, oxygen [chloroplast] + 4 H+, proton [thylakoidLumen] + 2 Plastoquinol-9 [chloroplast]
   Genes: ATTanz_1_CG10190 and ATTanz_1_CG10590 and ATTanz_1_CG10930 and ATTanz_1_CG11460 and ATTanz_1_1G15490 and ATTanz_1_1G42390 and ATTanz_1_1G59910 and ATTanz_1_1G70640 and ATTanz_1_2G14190 and ATTanz_1_2G29960 and ATTanz_1_3G30260 and ATTanz_1_3G46540 and ATTanz_1_4G28350 and AtCg00070 and AtCg00080 and AtCg00220 and AtCg00270 and AtCg00300 and AtCg00550 and AtCg00560 and AtCg00570 and AtCg00580 and AtCg00690 and AtCg00700

2259. photosystem II (PSII_h_EXP_2972), EC 1.10.3.9
   2 H2O, water [chloroplast] + 4 H+, proton [chloroplast] + 4 Photon [chloroplast] + 2 Plastoquinone-9 [chloroplast] + 0.00847227 prot_G00024 [chloroplast] + 0.00585607 prot_G00137 [chloroplast] + 0.00852701 prot_G00232 [chloroplast] + 0.0043989 prot_G00284 [chloroplast] + 0.00411388 prot_G00503 [chloroplast] + 0.00354605 prot_G00579 [chloroplast] + 0.0105973 prot_G00800 [chloroplast] + 0.00334461 prot_G00816 [chloroplast] + 0.00721216 prot_G01079 [chloroplast] + 0.0162694 prot_G01576 [chloroplast] + 0.0106965 prot_G01588 [chloroplast] + 0.0266649 prot_G01619 [chloroplast] + 0.0033811 prot_G01684 [chloroplast] + 0.0144323 prot_P56761 [chloroplast] + 0.00342562 prot_P56779 [chloroplast] + 0.00150243 prot_P56781 [chloroplast] + 0.0025454 prot_P56782 [chloroplast] + 0.00239724 prot_P56790 [chloroplast] + 0.00163125 prot_P60129 [chloroplast] + 0.00139477 prot_P61839 [chloroplast] + 0.00161446 prot_P62095 [chloroplast] + 0.00152104 prot_P62100 [chloroplast] + 0.00138054 prot_P62109 [chloroplast] + 0.00172321 prot_P62113 [chloroplast] -> O2, oxygen [chloroplast] + 4 H+, proton [thylakoidLumen] + 2 Plastoquinol-9 [chloroplast]
   Genes: ATTanz_1_CG10360 and ATTanz_1_CG10500 and ATTanz_1_CG10730 and ATTanz_1_CG11570 and ATTanz_1_1G15490 and ATTanz_1_1G42390 and ATTanz_1_1G59910 and ATTanz_1_1G70640 and ATTanz_1_2G14190 and ATTanz_1_2G29960 and ATTanz_1_3G30260 and ATTanz_1_3G46540 and ATTanz_1_4G28350 and AtCg00070 and AtCg00080 and AtCg00220 and AtCg00270 and AtCg00300 and AtCg00550 and AtCg00560 and AtCg00570 and AtCg00580 and AtCg00690 and AtCg00700

2260. photosystem II (PSII_h_EXP_2973), EC 1.10.3.9
   2 H2O, water [chloroplast] + 4 H+, proton [chloroplast] + 4 Photon [chloroplast] + 2 Plastoquinone-9 [chloroplast] + 0.00847227 prot_G00024 [chloroplast] + 0.00585607 prot_G00137 [chloroplast] + 0.00852701 prot_G00232 [chloroplast] + 0.0043989 prot_G00284 [chloroplast] + 0.00411388 prot_G00503 [chloroplast] + 0.00354605 prot_G00579 [chloroplast] + 0.0105973 prot_G00800 [chloroplast] + 0.00334461 prot_G00816 [chloroplast] + 0.00721216 prot_G01079 [chloroplast] + 0.0118793 prot_G01575 [chloroplast] + 0.0033811 prot_G01664 [chloroplast] + 0.0170967 prot_G01673 [chloroplast] + 0.0266649 prot_G01698 [chloroplast] + 0.0144323 prot_P56761 [chloroplast] + 0.00342562 prot_P56779 [chloroplast] + 0.00150243 prot_P56781 [chloroplast] + 0.0025454 prot_P56782 [chloroplast] + 0.00239724 prot_P56790 [chloroplast] + 0.00163125 prot_P60129 [chloroplast] + 0.00139477 prot_P61839 [chloroplast] + 0.00161446 prot_P62095 [chloroplast] + 0.00152104 prot_P62100 [chloroplast] + 0.00138054 prot_P62109 [chloroplast] + 0.00172321 prot_P62113 [chloroplast] -> O2, oxygen [chloroplast] + 4 H+, proton [thylakoidLumen] + 2 Plastoquinol-9 [chloroplast]
   Genes: ATTanz_1_CG10110 and ATTanz_1_CG10540 and ATTanz_1_CG11250 and ATTanz_1_CG11260 and ATTanz_1_1G15490 and ATTanz_1_1G42390 and ATTanz_1_1G59910 and ATTanz_1_1G70640 and ATTanz_1_2G14190 and ATTanz_1_2G29960 and ATTanz_1_3G30260 and ATTanz_1_3G46540 and ATTanz_1_4G28350 and AtCg00070 and AtCg00080 and AtCg00220 and AtCg00270 and AtCg00300 and AtCg00550 and AtCg00560 and AtCg00570 and AtCg00580 and AtCg00690 and AtCg00700

2261. photosystem II (PSII_h_EXP_2974), EC 1.10.3.9
   2 H2O, water [chloroplast] + 4 H+, proton [chloroplast] + 4 Photon [chloroplast] + 2 Plastoquinone-9 [chloroplast] + 0.00847227 prot_G00024 [chloroplast] + 0.00585607 prot_G00137 [chloroplast] + 0.00852701 prot_G00232 [chloroplast] + 0.0043989 prot_G00284 [chloroplast] + 0.00411388 prot_G00503 [chloroplast] + 0.00354605 prot_G00579 [chloroplast] + 0.0105973 prot_G00800 [chloroplast] + 0.00334461 prot_G00816 [chloroplast] + 0.00721216 prot_G01079 [chloroplast] + 0.0118793 prot_G01575 [chloroplast] + 0.0266649 prot_G01698 [chloroplast] + 0.0033811 prot_G01740 [chloroplast] + 0.0167511 prot_G01767 [chloroplast] + 0.0144323 prot_P56761 [chloroplast] + 0.00342562 prot_P56779 [chloroplast] + 0.00150243 prot_P56781 [chloroplast] + 0.0025454 prot_P56782 [chloroplast] + 0.00239724 prot_P56790 [chloroplast] + 0.00163125 prot_P60129 [chloroplast] + 0.00139477 prot_P61839 [chloroplast] + 0.00161446 prot_P62095 [chloroplast] + 0.00152104 prot_P62100 [chloroplast] + 0.00138054 prot_P62109 [chloroplast] + 0.00172321 prot_P62113 [chloroplast] -> O2, oxygen [chloroplast] + 4 H+, proton [thylakoidLumen] + 2 Plastoquinol-9 [chloroplast]
   Genes: ATTanz_1_CG10110 and ATTanz_1_CG10540 and ATTanz_1_CG11160 and ATTanz_1_CG11350 and ATTanz_1_1G15490 and ATTanz_1_1G42390 and ATTanz_1_1G59910 and ATTanz_1_1G70640 and ATTanz_1_2G14190 and ATTanz_1_2G29960 and ATTanz_1_3G30260 and ATTanz_1_3G46540 and ATTanz_1_4G28350 and AtCg00070 and AtCg00080 and AtCg00220 and AtCg00270 and AtCg00300 and AtCg00550 and AtCg00560 and AtCg00570 and AtCg00580 and AtCg00690 and AtCg00700

2262. photosystem II (PSII_h_EXP_2975), EC 1.10.3.9
   2 H2O, water [chloroplast] + 4 H+, proton [chloroplast] + 4 Photon [chloroplast] + 2 Plastoquinone-9 [chloroplast] + 0.00847227 prot_G00024 [chloroplast] + 0.00585607 prot_G00137 [chloroplast] + 0.00852701 prot_G00232 [chloroplast] + 0.0043989 prot_G00284 [chloroplast] + 0.00411388 prot_G00503 [chloroplast] + 0.00354605 prot_G00579 [chloroplast] + 0.0105973 prot_G00800 [chloroplast] + 0.00334461 prot_G00816 [chloroplast] + 0.00721216 prot_G01079 [chloroplast] + 0.0118793 prot_G01575 [chloroplast] + 0.0266649 prot_G01698 [chloroplast] + 0.0170967 prot_G01717 [chloroplast] + 0.0033811 prot_G01765 [chloroplast] + 0.0144323 prot_P56761 [chloroplast] + 0.00342562 prot_P56779 [chloroplast] + 0.00150243 prot_P56781 [chloroplast] + 0.0025454 prot_P56782 [chloroplast] + 0.00239724 prot_P56790 [chloroplast] + 0.00163125 prot_P60129 [chloroplast] + 0.00139477 prot_P61839 [chloroplast] + 0.00161446 prot_P62095 [chloroplast] + 0.00152104 prot_P62100 [chloroplast] + 0.00138054 prot_P62109 [chloroplast] + 0.00172321 prot_P62113 [chloroplast] -> O2, oxygen [chloroplast] + 4 H+, proton [thylakoidLumen] + 2 Plastoquinol-9 [chloroplast]
   Genes: ATTanz_1_CG10110 and ATTanz_1_CG10540 and ATTanz_1_CG11150 and ATTanz_1_CG11360 and ATTanz_1_1G15490 and ATTanz_1_1G42390 and ATTanz_1_1G59910 and ATTanz_1_1G70640 and ATTanz_1_2G14190 and ATTanz_1_2G29960 and ATTanz_1_3G30260 and ATTanz_1_3G46540 and ATTanz_1_4G28350 and AtCg00070 and AtCg00080 and AtCg00220 and AtCg00270 and AtCg00300 and AtCg00550 and AtCg00560 and AtCg00570 and AtCg00580 and AtCg00690 and AtCg00700

2263. photosystem II (PSII_h_EXP_2976), EC 1.10.3.9
   2 H2O, water [chloroplast] + 4 H+, proton [chloroplast] + 4 Photon [chloroplast] + 2 Plastoquinone-9 [chloroplast] + 0.00847227 prot_G00024 [chloroplast] + 0.00585607 prot_G00137 [chloroplast] + 0.00852701 prot_G00232 [chloroplast] + 0.0043989 prot_G00284 [chloroplast] + 0.00411388 prot_G00503 [chloroplast] + 0.00354605 prot_G00579 [chloroplast] + 0.0105973 prot_G00800 [chloroplast] + 0.00334461 prot_G00816 [chloroplast] + 0.00721216 prot_G01079 [chloroplast] + 0.0106965 prot_G01588 [chloroplast] + 0.0266649 prot_G01619 [chloroplast] + 0.0033811 prot_G01636 [chloroplast] + 0.0170967 prot_G01673 [chloroplast] + 0.0144323 prot_P56761 [chloroplast] + 0.00342562 prot_P56779 [chloroplast] + 0.00150243 prot_P56781 [chloroplast] + 0.0025454 prot_P56782 [chloroplast] + 0.00239724 prot_P56790 [chloroplast] + 0.00163125 prot_P60129 [chloroplast] + 0.00139477 prot_P61839 [chloroplast] + 0.00161446 prot_P62095 [chloroplast] + 0.00152104 prot_P62100 [chloroplast] + 0.00138054 prot_P62109 [chloroplast] + 0.00172321 prot_P62113 [chloroplast] -> O2, oxygen [chloroplast] + 4 H+, proton [thylakoidLumen] + 2 Plastoquinol-9 [chloroplast]
   Genes: ATTanz_1_CG10360 and ATTanz_1_CG10500 and ATTanz_1_CG11040 and ATTanz_1_CG11250 and ATTanz_1_1G15490 and ATTanz_1_1G42390 and ATTanz_1_1G59910 and ATTanz_1_1G70640 and ATTanz_1_2G14190 and ATTanz_1_2G29960 and ATTanz_1_3G30260 and ATTanz_1_3G46540 and ATTanz_1_4G28350 and AtCg00070 and AtCg00080 and AtCg00220 and AtCg00270 and AtCg00300 and AtCg00550 and AtCg00560 and AtCg00570 and AtCg00580 and AtCg00690 and AtCg00700

2264. photosystem II (PSII_h_EXP_2977), EC 1.10.3.9
   2 H2O, water [chloroplast] + 4 H+, proton [chloroplast] + 4 Photon [chloroplast] + 2 Plastoquinone-9 [chloroplast] + 0.00847227 prot_G00024 [chloroplast] + 0.00585607 prot_G00137 [chloroplast] + 0.00852701 prot_G00232 [chloroplast] + 0.0043989 prot_G00284 [chloroplast] + 0.00411388 prot_G00503 [chloroplast] + 0.00354605 prot_G00579 [chloroplast] + 0.0105973 prot_G00800 [chloroplast] + 0.00334461 prot_G00816 [chloroplast] + 0.00721216 prot_G01079 [chloroplast] + 0.0106965 prot_G01588 [chloroplast] + 0.0170967 prot_G01601 [chloroplast] + 0.0266649 prot_G01619 [chloroplast] + 0.0033811 prot_G01664 [chloroplast] + 0.0144323 prot_P56761 [chloroplast] + 0.00342562 prot_P56779 [chloroplast] + 0.00150243 prot_P56781 [chloroplast] + 0.0025454 prot_P56782 [chloroplast] + 0.00239724 prot_P56790 [chloroplast] + 0.00163125 prot_P60129 [chloroplast] + 0.00139477 prot_P61839 [chloroplast] + 0.00161446 prot_P62095 [chloroplast] + 0.00152104 prot_P62100 [chloroplast] + 0.00138054 prot_P62109 [chloroplast] + 0.00172321 prot_P62113 [chloroplast] -> O2, oxygen [chloroplast] + 4 H+, proton [thylakoidLumen] + 2 Plastoquinol-9 [chloroplast]
   Genes: ATTanz_1_CG10360 and ATTanz_1_CG10500 and ATTanz_1_CG11030 and ATTanz_1_CG11260 and ATTanz_1_1G15490 and ATTanz_1_1G42390 and ATTanz_1_1G59910 and ATTanz_1_1G70640 and ATTanz_1_2G14190 and ATTanz_1_2G29960 and ATTanz_1_3G30260 and ATTanz_1_3G46540 and ATTanz_1_4G28350 and AtCg00070 and AtCg00080 and AtCg00220 and AtCg00270 and AtCg00300 and AtCg00550 and AtCg00560 and AtCg00570 and AtCg00580 and AtCg00690 and AtCg00700